Glutathione metabolism in Escherichia coli DEC11C
Subsystem of AGORA2 Escherichia coli DEC11C, a genome-scale metabolic model of Escherichia coli DEC11C, version 2.01. It holds 11 reactions and 25 genes.

- L-cysteinylglycine + H2O → L-cysteine + Glycine in the cytosol. Alanyl Aminopeptidase (Cys-Gly) (EC 3.4.11.1, 3.4.11.2, 3.4.11.23, 3.4.13.-, 3.4.13.18), encoded by (WP_001018194.1 or BD61_RS24595) or BD61_RS02390 or BD61_RS12565 or BD61_RS20570 or BD61_RS23935 or BD61_RS21095 or (WP_000133579.1 or BD61_RS11915) or (BD61_RS02155 or BD61_RS21095).
- ATP + L-cysteine + L-glutamate → ADP + gamma-L-Glutamyl-L-cysteine + H+ + phosphate in the cytosol. Gamma-Glutamylcysteine Synthetase (EC 6.3.2.2), encoded by WP_001130618.1 or BD61_RS11065 or WP_000611804.1.
- ATP + gamma-L-Glutamyl-L-cysteine + Glycine → ADP + Reduced glutathione + H+ + phosphate in the cytosol. Glutathione Synthetase (EC 6.3.2.3), encoded by BD61_RS09610 or WP_000593273.1.
- 15(S)-HPETE(1-) + 2 Reduced glutathione ⇌ Oxidized glutathione + H2O + (15S)-15-Hydroxy-5,8,11-cis-13-trans-eicosatetraenoate in the cytosol. Glutathione: 15-HPETE oxidoreductase, encoded by BD61_RS16345 or WP_001154187.1.
- 2 Reduced glutathione + NADP+ ⇌ Oxidized glutathione + H+ + NADPH in the cytosol. glutathione disulfide reductase (EC 1.8.1.7), encoded by BD61_RS06355 or WP_000160808.1.
- 2 Reduced glutathione + Hydrogen peroxide → Oxidized glutathione + 2 H2O in the cytosol. Glutathione Peroxidase (EC 1.11.1.9), encoded by (BD61_RS16345 or WP_001154187.1) or (BD61_RS16345 or WP_001154187.1).
- 5-oxoprolinate + ATP + 2 H2O → ADP + L-glutamate + H+ + phosphate in the cytosol. 5-Oxoproline Amidohydrolase (ATP-Hydrolysing) (Ir) (EC 3.5.2.9), encoded by BD61_RS09650 or WP_000105566.1.
- L-3-Cyanoalanine + L-glutamate + H+ ⇌ gamma-Glutamyl-beta-cyanoalanine + H2O in the cytosol. (5-Glutamyl)-peptide:amino-acid 5-glutamyltransferase (EC 2.3.2.2), encoded by BD61_RS14540 or BD61_RS06630 or WP_000595099.1.
- L-3-Cyanoalanine + L-glutamate + 2 H+ → gamma-Glutamyl-3-aminopropiononitrile + CO2 + H2O in the cytosol. (5-Glutamyl)-peptide:amino-acid 5-glutamyltransferase (EC 2.3.2.2), encoded by WP_000595099.1 or BD61_RS06630 or BD61_RS14540.
- L-cysteinylglycine + L-glutamate → Reduced glutathione + H2O in the cytosol. Gamma-glutamyltransferase (EC 2.3.2.2), encoded by BD61_RS06630 or BD61_RS14540 or WP_000595099.1.
- N1,N8-Bis(glutathionyl)spermidine + Hydroperoxide ⇌ H2O + ROH + Trypanothione disulfide in the cytosol. trypanothione:hydroperoxide oxidoreductase, encoded by WP_001068682.1.

Genes: BD61_RS14540, BD61_RS06630, WP_000595099.1, WP_001018194.1, BD61_RS24595, BD61_RS02390, BD61_RS12565, BD61_RS20570, BD61_RS23935, BD61_RS21095, WP_000133579.1, BD61_RS11915, BD61_RS02155, WP_001130618.1, BD61_RS11065, WP_000611804.1, BD61_RS16345, WP_001154187.1, BD61_RS06355, WP_000160808.1, BD61_RS09610, WP_000593273.1, BD61_RS09650, WP_000105566.1, WP_001068682.1